Oxidative Phosphorylation in an organism or community that the file does not name
Subsystem of ModelinRefCondition_dgdg181_c (bgoli/cbmpy-dev), a genome-scale metabolic model of an organism or community that the file does not name. It holds 16 reactions.
The model file names no subsystems; reactions are grouped by the subsystem or pathway that their identifiers have in BiGG, VMH, KEGG or MetaCyc, so a group may be only a fragment of its pathway.

1. ATP synthase (four protons for one ATP) (periplasm) (ATPS4rpp), EC 3.6.3.14
   3 ADP [cytosol] + 3 Phosphate [cytosol] + 14 H+ [periplasm] => 3 ATP [cytosol] + 11 H+ [cytosol] + 3 H2O [cytosol]

2. NAD(P)H dehydrogenase (plastoquinone-8 & 3 protons) (tilacoide) (NDH1_1u)
   4 H+ [cytosol] + NADPH [cytosol] + Plastoquinone [thylakoid lumen] => NADP+ [cytosol] + 3 H+ [thylakoid lumen] + Plastoquinol [thylakoid lumen]

3. NAD transhydrogenase (NADTRHD), EC 1.6.1.1, 1.6.1.2, 1.6.1.3
   NAD+ + NADPH => NADH + NADP+  (cytosol)

4. thioredoxin reductase (NADPH) (TRDR), EC 1.6.4.5, 1.8.1.9
   H+ + NADPH + Oxidized thioredoxin => NADP+ + Reduced thioredoxin  (cytosol)

5. NAD(P)H dehydrogenase (plastoquinone-8 & 3 protons) (tilacoide) (NDH1_2u)
   4 H+ [cytosol] + NADH [cytosol] + Plastoquinone [thylakoid lumen] => NAD+ [cytosol] + 3 H+ [thylakoid lumen] + Plastoquinol [thylakoid lumen]

6. Succinate dehyrdogenase (SUCD4)
   Ubiquinone-8 [cytosol] + FADH2 [extracellular space] <=> Ubiquinol-8 [cytosol] + FAD [cytosol]

7. ATP synthetase(u) (ATPSu)
   3 ADP [cytosol] + 3 Phosphate [cytosol] + 14 H+ [thylakoid lumen] => 3 ATP [cytosol] + 11 H+ [cytosol] + 3 H2O [cytosol]

8. NADH dehydrogenase 2 (plastoquinone-8) (tilacoide) (NDH2_syn)
   H+ [cytosol] + NADH [cytosol] + Plastoquinone [thylakoid lumen] => NAD+ [cytosol] + Plastoquinol [thylakoid lumen]

9. NADH dehydrogenase (ubiquinone-8 ) (NADH5)
   H+ + NADH + Ubiquinone-8 => NAD+ + Ubiquinol-8  (cytosol)

10. NAD(P)H dehydrogenase (plastoquinone-8 & 3 protons) (periplasm) (NDH1_1p)
   4 H+ [cytosol] + NADPH [cytosol] + Plastoquinone [periplasm] => NADP+ [cytosol] + 3 H+ [periplasm] + Plastoquinol [periplasm]

11. cytochrome b6/f complex periplasm (CBFC2pp)
   2 H+ [cytosol] + Plastoquinol [periplasm] + 2 Ferricytochrome c6 [periplasm] => 4 H+ [periplasm] + Plastoquinone [periplasm] + 2 Ferrocytochrome c6 [periplasm]

12. cytochrome c oxidase, synechocystis (2 protons) (CYO1bpp_syn)
   4 H+ [cytosol] + 2 Ferrocytochrome c6 [periplasm] + 0.5 O2 [periplasm] => 2 H+ [periplasm] + 2 Ferricytochrome c6 [periplasm] + H2O [periplasm]

13. NAD(P)H dehydrogenase (plastoquinone-8 & 3 protons) (periplasm) (NDH1_2p)
   4 H+ [cytosol] + NADH [cytosol] + Plastoquinone [periplasm] => NAD+ [cytosol] + 3 H+ [periplasm] + Plastoquinol [periplasm]

14. cytochrome oxidase bd (plastocianine-8_ 2 protons) (periplasm) (CYTBDpp)
   Plastoquinol + 0.5 O2 => Plastoquinone + H2O  (periplasm)

15. cytochrome b6/f complex periplasm (CBFCpp)
   2 H+ [cytosol] + 2 Plastocyanin(Cu2+) [periplasm] + Plastoquinol [periplasm] => 4 H+ [periplasm] + 2 Plastocyanin(Cu+) [periplasm] + Plastoquinone [periplasm]

16. cytochrome c oxidase, synechocystis (2 protons periplasm) (CYO1b2pp_syn)
   4 H+ [cytosol] + 2 Plastocyanin(Cu+) [periplasm] + 0.5 O2 [periplasm] => 2 H+ [periplasm] + 2 Plastocyanin(Cu2+) [periplasm] + H2O [periplasm]